Purine synthesis in Oscillibacter sp KLE 1745
Subsystem of AGORA2 Oscillibacter sp KLE 1745, a genome-scale metabolic model of Oscillibacter sp KLE 1745, version 2.01. It holds 11 reactions and 9 genes.
Reactions are grouped by the subsystem they have in other AGORA2 strains.

1. adenylsuccinate lyase, EC 4.3.2.2
   N6-(1,2-Dicarboxyethyl)-AMP ⇌ AMP + Fumarate  (cytoplasm)
   Genes: HMPREF1546_RS11615

2. adenylosuccinate lyase, EC 4.3.2.2
   (S)-2-[5-Amino-1-(5-phospho-D-ribosyl)imidazole-4-carboxamido]succinate ⇌ 5-Amino-1-(5-Phospho-D-ribosyl)imidazole-4-carboxamide + Fumarate  (cytoplasm)
   Genes: HMPREF1546_RS11615

3. Phosphoribosylaminoimidazolecarboxamide Formyltransferase, EC 2.1.2.3
   10-Formyltetrahydrofolate + 5-Amino-1-(5-Phospho-D-ribosyl)imidazole-4-carboxamide ⇌ 5-Formamido-1-(5-phospho-D-ribosyl)imidazole-4-carboxamide + 5,6,7,8-Tetrahydrofolate  (cytoplasm)
   Genes: HMPREF1546_RS09270 and HMPREF1546_RS09270

4. IMP Cyclohydrolase, EC 2.1.2.3, 3.5.4.10
   H2O + IMP ⇌ 5-Formamido-1-(5-phospho-D-ribosyl)imidazole-4-carboxamide  (cytoplasm)
   Genes: HMPREF1546_RS09270 and HMPREF1546_RS09270

5. Glutamine Phosphoribosyldiphosphate Amidotransferase, EC 2.4.2.14
   L-glutamine + H2O + 5-Phospho-alpha-D-ribose 1-diphosphate → L-glutamate + Diphosphate + 5-Phospho-beta-D-ribosylamine  (cytoplasm)
   Genes: HMPREF1546_RS09250

6. phosphoribosylglycinamide synthetase, EC 6.3.4.13
   ATP + Glycine + 5-Phospho-beta-D-ribosylamine → ADP + N1-(5-Phospho-D-ribosyl)glycinamide + H+ + phosphate  (cytoplasm)
   Genes: HMPREF1546_RS09275

7. phosphoribosylglycinamide formyltransferase, irreversible, EC 2.1.2.2
   10-Formyltetrahydrofolate + N1-(5-Phospho-D-ribosyl)glycinamide → N2-Formyl-N1-(5-phospho-D-ribosyl)glycinamide + H+ + 5,6,7,8-Tetrahydrofolate  (cytoplasm)
   Genes: HMPREF1546_RS09260

8. Phosphoribosylformylglycinamidine Synthase, EC 6.3.5.3
   ATP + N2-Formyl-N1-(5-phospho-D-ribosyl)glycinamide + L-glutamine + H2O → ADP + 2-(Formamido)-N1-(5-phospho-D-ribosyl)acetamidine + L-glutamate + H+ + phosphate  (cytoplasm)
   Genes: HMPREF1546_RS09280 and unknown gene and HMPREF1546_RS09280

9. phosphoribosylaminoimidazole synthase, EC 6.3.3.1
   ATP + 2-(Formamido)-N1-(5-phospho-D-ribosyl)acetamidine → ADP + 5-amino-1-(5-phospho-D-ribosyl)imidazole + 2 H+ + phosphate  (cytoplasm)
   Genes: HMPREF1546_RS09255

10. Phosphoribosylaminoimidazole carboxylase, EC 4.1.1.21
   5-amino-1-(5-phospho-D-ribosyl)imidazole + ATP + Bicarbonate → 5-amino-1-(5-phospho-D-ribosyl)imidazole-4-carboxylate + ADP + H+ + phosphate  (cytoplasm)
   Genes: unknown gene and HMPREF1546_RS09240

11. phosphoribosylaminoimidazolesuccinocarboxamide synthase, EC 6.3.2.6
   5-amino-1-(5-phospho-D-ribosyl)imidazole-4-carboxylate + L-aspartate + ATP → (S)-2-[5-Amino-1-(5-phospho-D-ribosyl)imidazole-4-carboxamido]succinate + ADP + H+ + phosphate  (cytoplasm)
   Genes: HMPREF1546_RS09245